pentose phosphate pathway (non-oxidative branch) in Pseudomonas putida KT2440
Subsystem of RA9 (SystemsBioinformatics/pub-data), a genome-scale metabolic model of Pseudomonas putida KT2440. It holds 5 reactions and 4 genes.

reaction | equation | compartment | EC | gene rule | PMID
transaldolase | Sedoheptulose7-phosphate + D-glyceraldehyde 3-phosphate <=> D-erythrose 4-phosphate + beta-D-fructofuranose 6-phosphate | system | 2.2.1.2 | PP_2168 | -
transketolase;D-fructose 6-phosphate:D-glyceraldehyde-3-phosphate glycolaldehydetransferase | D-erythrose 4-phosphate + D-xylulose 5-phosphate <=> beta-D-fructofuranose 6-phosphate + D-glyceraldehyde 3-phosphate | system | 2.2.1.1 | PP_4965 | -
sedoheptulose-7-phosphate:D-glyceraldehyde-3-phosphate glycoaldehyde transferase;transketolase | Sedoheptulose7-phosphate + D-glyceraldehyde 3-phosphate <=> ribose-5-phosphate + D-xylulose 5-phosphate | system | 2.2.1.1 | PP_4965 | -
ribose-5-phosphate isomerase A;ribose 5-phosphate isomerase | ribose-5-phosphate <=> D-ribulose 5-phosphate | system | 5.3.1.6 | PP_5150 | -
ribulose phosphate 3-epimerase;ribulose-phosphate 3-epimerase;pentose-5-phosphate 3-epimerase | D-ribulose 5-phosphate <=> D-xylulose 5-phosphate | system | 5.1.3.1 | PP_0415 | -